One subsystem of Gut microbiome atlas model msp_0586, a genome-scale metabolic model of [Clostridium] sp. CAG:343 (metagenomic species pangenome msp_0586): 10 reactions.
The model file names no subsystems; reactions are grouped by the subsystem or pathway that their identifiers have in BiGG, VMH, KEGG or MetaCyc, so a group may be only a fragment of its pathway.

- NADH + H+ + Glycerone-phosphate -> NAD + Glycerol-3-phosphate in the cytosol. sn-Glycerol-3-phosphate:NAD+ 2-oxidoreductase (EC 1.1.1.8, 1.1.1.94, 1.1.1.261), no gene assigned.
- CTP + Glycerol-3-phosphate <-> PPi + CDPglycerol in the cytosol. CTP:sn-glycerol-3-phosphate cytidylyltransferase (EC 2.7.7.39), no gene assigned.
- Glycerol-3-phosphate + CDP-diacylglycerol -> CMP + Phosphatidylglycerophosphate in the cytosol. CDPdiacylglycerol:sn-glycerol-3-phosphate 3-phosphatidyltransferase (EC 2.7.8.5), no gene assigned.
- H2O + Glycerophosphocholine -> Glycerol-3-phosphate + Choline in the cytosol. sn-Glycero-3-phosphocholine glycerophosphohydrolase (EC 3.1.4.2, 3.1.4.46), no gene assigned.
- H2O + Glycerophosphoethanolamine -> Glycerol-3-phosphate + Aminoethanol in the cytosol. sn-Glycero-3-phosphoethanolamine glycerophosphohydrolase (EC 3.1.4.2, 3.1.4.46), no gene assigned.
- CTP + Phosphocholine <-> PPi + CDPcholine in the cytosol. CTP:choline-phosphate cytidylyltransferase (EC 2.7.7.15), no gene assigned.
- CTP + 1,2-diacyl-sn-glycerol 3-phosphate <-> PPi + CDP-diacylglycerol in the cytosol. CTP:phosphatidate cytidyltransferase (EC 2.7.7.41), no gene assigned.
- CDP-diacylglycerol + Phosphatidylglycerol -> CMP + Cardiolipin in the cytosol. rxn06081 (EC 2.7.8.-), no gene assigned.
- 2 Phosphatidylglycerol <-> Glycerol + Cardiolipin in the cytosol. cardiolipin synthase (EC 2.7.8.-), no gene assigned.
- H+ + ps_BS -> CO2 + Phosphatidylethanolamine in the cytosol. Phsophatidyl-L-serine carboxy-lyase (EC 4.1.1.65), no gene assigned.

Subsystem: Glycerophospholipid metabolism